725.21 (emmamglass/Bacterial_Pathogens_GENRE_Database): Amino sugar and nucleotide sugar metabolism
Organism: Haemophilus influenzae biotype aegyptius
20 reactions and 18 genes.
The model file names no subsystems; reactions are grouped by the subsystem or pathway that their identifiers have in BiGG, VMH, KEGG or MetaCyc, so a group may be only a fragment of its pathway.
The model names genes by KEGG entries, such as gdj:Gdia_1396. These are probably homologs, not this organism's own genes.

- Chitobiose + H2O <-> 2 N-Acetyl-beta-D-glucosamine in the cytosol. chitobiose N-acetylglucosaminohydrolase (EC 3.2.1.52), encoded by gdj:Gdia_1396 or hif:HIBPF_12880.
- ATP + N-Acetyl-beta-D-glucosamine <-> ADP + H+ + N-Acetyl-D-glucosamine 6-phosphate in the cytosol. Atp:N-Acetyl-D-Glucosamine 6-Phosphotransferase (EC 2.7.1.59), encoded by hif:HIBPF_20120.
- N-Acetyl-D-glucosamine 6-phosphate <-> N-Acetylmannosamine 6-phosphate in the cytosol. N-Acetyl-D-glucosamine 6-phosphate 2-epimerase (EC 5.1.3.9), encoded by hif:HIBPF_19690.
- N-Acetyl-D-mannosamine + ATP <-> N-Acetylmannosamine 6-phosphate + ADP + H+ in the cytosol. ATP:N-acyl-D-mannosamine 6-phosphotransferase (EC 2.7.1.60), encoded by hif:HIBPF_19680.
- H2O + N-Acetyl-D-glucosamine 6-phosphate <-> Acetate + D-Glucosamine phosphate in the cytosol. N-Acetyl-D-glucosamine-6-phosphate amidohydrolase (EC 3.5.1.25), encoded by hif:HIBPF_19640.
- D-Glucosamine phosphate <-> D-Glucosamine1-phosphate in the cytosol. Phosphoglucosamine Mutase (EC 5.4.2.10), encoded by hiz:R2866_0926 or hif:HIBPF_08150.
- Acetyl-CoA + D-Glucosamine1-phosphate -> CoA + H+ + N-Acetyl-D-glucosamine1-phosphate in the cytosol. Glucosamine-1-Phosphate N-Acetyltransferase (EC 2.3.1.157), encoded by hif:HIBPF_16380.
- N-Acetyl-D-glucosamine1-phosphate + UTP <-> PPi + UDP-N-acetylglucosamine in the cytosol. Udp-N-Acetylglucosamine Diphosphorylase (EC 2.7.7.23), encoded by hif:HIBPF_16380.
- UDP-N-acetylglucosamine + Phosphoenolpyruvate -> UDP-N-acetylglucosamine enolpyruvate + Phosphate in the cytosol. Phosphoenolpyruvate:Udp-N-Acetyl-D-Glucosamine 1-Carboxyvinyl-Transferase (EC 2.5.1.7), encoded by mpli:E1742_16830 or hif:HIBPF_11860.
- NADP + UDP-MurNAc <-> UDP-N-acetylglucosamine enolpyruvate + NADPH + H+ in the cytosol. UDP-N-acetylmuramate:NADP+ oxidoreductase (EC 1.1.1.158, 1.3.1.98), encoded by hif:HIBPF_02120.
- UDP-MurNAc + NAD <-> NADH + H+ + UDP-N-acetylglucosamine enolpyruvate in the cytosol. UDP-N-acetylmuramate:NADP+ oxidoreductase (EC 1.1.1.158, 1.3.1.98), encoded by hif:HIBPF_02120.
- H2O + D-Glucosamine phosphate <-> NH3 + 6-O-phosphonato-beta-D-fructofuranose in the cytosol. D-Glucosamine-6-Phosphate Aminohydrolase (Ketol Isomerizing) (EC 3.5.99.6), encoded by hif:HIBPF_19650.
- H2O <-> N-Acetyl-D-glucosaminide in the cytosol. [1,4-(N-Acetyl-beta-D-glucosaminyl)]n glycanohydrolase (EC 3.2.1.14), encoded by roc:HF520_08005.
- H2O -> N-Acetyl-beta-D-glucosamine in the cytosol. [1,4-(N-Acetyl-beta-D-glucosaminyl)]n glycanohydrolase (EC 3.2.1.14), encoded by roc:HF520_08005.
- 5-acetamido-3,5-dideoxy-D-glycero-beta-D-galacto-non-2-ulopyranosonate <-> Pyruvate + N-Acetyl-D-mannosamine in the cytosol. N-Acetylneuraminate pyruvate-lyase (N-acetyl-D-mannosamine-forming) (EC 4.1.3.3), encoded by hif:HIBPF_19660.
- 5-acetamido-3,5-dideoxy-D-glycero-beta-D-galacto-non-2-ulopyranosonate + CTP -> CMP-N-acetylneuraminate + PPi + H+ in the cytosol. CTP:N-acetylneuraminate cytidylyltransferase (EC 2.7.7.43), encoded by hif:HIBPF_06650.
- NeuNGc + CTP -> CMP-NeuNGc + PPi + H+ in the cytosol. Ctp:N-Glycoloylneuraminate Cytidylyltransferase (EC 2.7.7.43), encoded by hif:HIBPF_06650.
- N-Acetylmuramate + Protein N-pros-phosphohistidine <-> 2-acetamido-3-O-[(1R)-1-carboxylatoethyl]-2-deoxy-6-O-phosphonato-beta-D-glucopyranose + Protein histidine in the cytosol. Protein-N(pai)-phosphohistidine:sugar N(pai)-phosphotransferase (EC 2.7.1.69), encoded by hiq:CGSHiGG_02305.
- CDP-4-dehydro-3,6-dideoxy-D-glucose + H2O + NAD <-> CDP-4-dehydro-6-deoxy-D-glucose + NADH + H+ in the cytosol. CDP-4-dehydro-3,6-dideoxy-D-glucose:NAD+ 3-oxydoreductase (EC 1.17.1.1), encoded by pfl:PFL_5093.
- H2O + NADP + CDP-4-dehydro-3,6-dideoxy-D-glucose <-> NADPH + H+ + CDP-4-dehydro-6-deoxy-D-glucose in the cytosol. CDP-4-dehydro-3,6-dideoxy-D-glucose:NADP+ 3-oxydoreductase (EC 1.17.1.1), encoded by pfl:PFL_5093.

Genes: gdj:Gdia_1396, hif:HIBPF_12880, roc:HF520_08005, hiz:R2866_0926, hif:HIBPF_08150, hif:HIBPF_19680, hif:HIBPF_19660, hif:HIBPF_02120, hif:HIBPF_19690, hif:HIBPF_06650, hif:HIBPF_16380, mpli:E1742_16830, hif:HIBPF_11860, hiq:CGSHiGG_02305, hif:HIBPF_19640, hif:HIBPF_20120, hif:HIBPF_19650, pfl:PFL_5093